A KEGG organism pathway
Organism: Pseudomonas aeruginosa NCGM2.S1 (Prokaryotes > Bacteria > other Gammaproteobacteria > Pseudomonas)
The steps and any description are KEGG's general ones. This genome's genes are matched to them by orthology.

[Reactions]
* 1-Hydroxymethylnaphthalene => 1-Naphthaldehyde. 1-Hydroxymethylnaphthalene + NAD+ <=> 1-Naphthaldehyde + NADH + H+ (R06917, EC 1.1.1.1). Catalysed by S-(hydroxymethyl)glutathione dehydrogenase / alcohol dehydrogenase: adhC (NCGM2_4760); alcohol dehydrogenase, propanol-preferring: adhA (NCGM2_6201).
* (2-Naphthyl)methanol => 2-Naphthaldehyde. (2-Naphthyl)methanol + NAD+ <=> 2-Naphthaldehyde + NADH + H+ (R06927, EC 1.1.1.1). Catalysed by S-(hydroxymethyl)glutathione dehydrogenase / alcohol dehydrogenase: adhC; alcohol dehydrogenase, propanol-preferring: adhA.

This pathway is Naphthalene degradation - Pseudomonas aeruginosa NCGM2.S1.
KEGG pathway pnc00626
Class: Metabolism > Xenobiotics biodegradation and metabolism
